One subsystem of Path2Models BMID000000142447, a genome-scale metabolic model of Chlamydia trachomatis F/SW4: 1 reaction and 4 genes.
The model assigns no subsystems; reactions are grouped by the KEGG pathway of their KEGG reaction, so a group may be only a fragment of its pathway. Arrows are two-way because the pipeline did not curate directions.

1. Acetyl-CoA:carbon-dioxide ligase (ADP-forming), EC 6.4.1.2
   H(+) + malonyl-CoA(5-) + ADP + phosphate <-> acetyl-CoA(4-) + ATP + bicarbonate  (intracellular)
   Genes: FSW4_1241 or FSW4_1251 or FSW4_2671 or FSW4_2951
   KEGG R00742

Subsystem: Aflatoxin biosynthesis